# Fatty acid biosynthesis - Listeria monocytogenes CFSAN006122
KEGG pathway lmv00061
Organism: Listeria monocytogenes CFSAN006122 (Prokaryotes > Bacteria > Bacilli > Listeria)
The steps and any description are KEGG's general ones. This genome's genes are matched to them by orthology.
Class: Metabolism > Lipid metabolism

Fatty acid biosynthesis, elongation (module M00083, complete in this genome):
1. Acetyl-[acyl-carrier protein] + Malonyl-[acyl-carrier protein] => Acetoacetyl-[acp]. Acetyl-[acyl-carrier protein] + Malonyl-[acyl-carrier protein] <=> Acetoacetyl-[acp] + CO2 + Acyl-carrier protein (R04355, EC 2.3.1.179). Catalysed by 3-oxoacyl-[acyl-carrier-protein] synthase II: fabF (Y193_04480).
2. Acetoacetyl-[acp] <=> (3R)-3-Hydroxybutanoyl-[acyl-carrier protein]. (3R)-3-Hydroxybutanoyl-[acyl-carrier protein] + NADP+ <=> Acetoacetyl-[acp] + NADPH + H+ (R04533, EC 1.1.1.100). Catalysed by 3-oxoacyl-[acyl-carrier protein] reductase: Y193_01510, fabG (Y193_06530), Y193_08735.
3. (3R)-3-Hydroxybutanoyl-[acyl-carrier protein] <=> But-2-enoyl-[acyl-carrier protein]. (3R)-3-Hydroxybutanoyl-[acyl-carrier protein] <=> But-2-enoyl-[acyl-carrier protein] + H2O (R04428, EC 4.2.1.59). Catalysed by 3-hydroxyacyl-[acyl-carrier-protein] dehydratase: fabZ (Y193_03090).
4. But-2-enoyl-[acyl-carrier protein] <=> Butyryl-[acp]. Butyryl-[acp] + NAD+ <=> But-2-enoyl-[acyl-carrier protein] + NADH + H+ (R04429, EC 1.3.1.9). Catalysed by enoyl-[acyl-carrier protein] reductase I: fabI (Y193_10900); enoyl-[acyl-carrier protein] reductase II: Y193_11700. Alternatively: Butyryl-[acp] + NADP+ <=> But-2-enoyl-[acyl-carrier protein] + NADPH + H+ (R04430, EC 1.3.1.10, 1.3.1.104). Catalysed by enoyl-[acyl-carrier protein] reductase I: fabI; enoyl-[acyl-carrier protein] reductase III: fabL (Y193_07125).
5. Butyryl-[acp] + Malonyl-[acyl-carrier protein] => 3-Oxohexanoyl-[acp]. Butyryl-[acp] + Malonyl-[acyl-carrier protein] <=> 3-Oxohexanoyl-[acp] + CO2 + Acyl-carrier protein (R04952, EC 2.3.1.179). Catalysed by 3-oxoacyl-[acyl-carrier-protein] synthase II: fabF.
6. 3-Oxohexanoyl-[acp] <=> (3R)-3-Hydroxyhexanoyl-[acyl-carrier protein]. (3R)-3-Hydroxyhexanoyl-[acyl-carrier protein] + NADP+ <=> 3-Oxohexanoyl-[acp] + NADPH + H+ (R04953, EC 1.1.1.100). Catalysed by 3-oxoacyl-[acyl-carrier protein] reductase: Y193_01510, fabG, Y193_08735.
7. (3R)-3-Hydroxyhexanoyl-[acyl-carrier protein] <=> trans-Hex-2-enoyl-[acp]. (3R)-3-Hydroxyhexanoyl-[acyl-carrier protein] <=> trans-Hex-2-enoyl-[acp] + H2O (R04954, EC 4.2.1.59). Catalysed by 3-hydroxyacyl-[acyl-carrier-protein] dehydratase: fabZ.
8. trans-Hex-2-enoyl-[acp] <=> Hexanoyl-[acp]. Hexanoyl-[acp] + NAD+ <=> trans-Hex-2-enoyl-[acp] + NADH + H+ (R04955, EC 1.3.1.9). Catalysed by enoyl-[acyl-carrier protein] reductase I: fabI; enoyl-[acyl-carrier protein] reductase II: Y193_11700. Alternatively: Hexanoyl-[acp] + NADP+ <=> trans-Hex-2-enoyl-[acp] + NADPH + H+ (R04956, EC 1.3.1.10, 1.3.1.104). Catalysed by enoyl-[acyl-carrier protein] reductase I: fabI; enoyl-[acyl-carrier protein] reductase III: fabL.
9. Hexanoyl-[acp] + Malonyl-[acyl-carrier protein] => 3-Oxooctanoyl-[acp]. Hexanoyl-[acp] + Malonyl-[acyl-carrier protein] <=> 3-Oxooctanoyl-[acp] + CO2 + Acyl-carrier protein (R04957, EC 2.3.1.179). Catalysed by 3-oxoacyl-[acyl-carrier-protein] synthase II: fabF.
10. 3-Oxooctanoyl-[acp] <=> (3R)-3-Hydroxyoctanoyl-[acyl-carrier protein]. (3R)-3-Hydroxyoctanoyl-[acyl-carrier protein] + NADP+ <=> 3-Oxooctanoyl-[acp] + NADPH + H+ (R04536, EC 1.1.1.100). Catalysed by 3-oxoacyl-[acyl-carrier protein] reductase: Y193_01510, fabG, Y193_08735.
11. (3R)-3-Hydroxyoctanoyl-[acyl-carrier protein] <=> trans-Oct-2-enoyl-[acp]. (3R)-3-Hydroxyoctanoyl-[acyl-carrier protein] <=> trans-Oct-2-enoyl-[acp] + H2O (R04537, EC 4.2.1.59). Catalysed by 3-hydroxyacyl-[acyl-carrier-protein] dehydratase: fabZ.
12. trans-Oct-2-enoyl-[acp] <=> Octanoyl-[acp]. Octanoyl-[acp] + NAD+ <=> trans-Oct-2-enoyl-[acp] + NADH + H+ (R04958, EC 1.3.1.9). Catalysed by enoyl-[acyl-carrier protein] reductase I: fabI; enoyl-[acyl-carrier protein] reductase II: Y193_11700. Alternatively: Octanoyl-[acp] + NADP+ <=> trans-Oct-2-enoyl-[acp] + NADPH + H+ (R04959, EC 1.3.1.10, 1.3.1.104). Catalysed by enoyl-[acyl-carrier protein] reductase I: fabI; enoyl-[acyl-carrier protein] reductase III: fabL.
13. Octanoyl-[acp] + Malonyl-[acyl-carrier protein] => 3-Oxodecanoyl-[acp]. Octanoyl-[acp] + Malonyl-[acyl-carrier protein] <=> 3-Oxodecanoyl-[acp] + CO2 + Acyl-carrier protein (R04960, EC 2.3.1.179). Catalysed by 3-oxoacyl-[acyl-carrier-protein] synthase II: fabF.
14. 3-Oxodecanoyl-[acp] <=> (3R)-3-Hydroxydecanoyl-[acyl-carrier protein]. (3R)-3-Hydroxydecanoyl-[acyl-carrier protein] + NADP+ <=> 3-Oxodecanoyl-[acp] + NADPH (R04534, EC 1.1.1.100). Catalysed by 3-oxoacyl-[acyl-carrier protein] reductase: Y193_01510, fabG, Y193_08735.
15. (3R)-3-Hydroxydecanoyl-[acyl-carrier protein] <=> trans-Dec-2-enoyl-[acp]. (3R)-3-Hydroxydecanoyl-[acyl-carrier protein] <=> trans-Dec-2-enoyl-[acp] + H2O (R04535, EC 4.2.1.59). Catalysed by 3-hydroxyacyl-[acyl-carrier-protein] dehydratase: fabZ.
16. trans-Dec-2-enoyl-[acp] <=> Decanoyl-[acp]. Decanoyl-[acp] + NAD+ <=> trans-Dec-2-enoyl-[acp] + NADH + H+ (R04961, EC 1.3.1.9). Catalysed by enoyl-[acyl-carrier protein] reductase I: fabI; enoyl-[acyl-carrier protein] reductase II: Y193_11700. Alternatively: Decanoyl-[acp] + NADP+ <=> trans-Dec-2-enoyl-[acp] + NADPH + H+ (R04962, EC 1.3.1.10, 1.3.1.104). Catalysed by enoyl-[acyl-carrier protein] reductase I: fabI; enoyl-[acyl-carrier protein] reductase III: fabL.
17. Decanoyl-[acp] + Malonyl-[acyl-carrier protein] => 3-Oxododecanoyl-[acp]. Decanoyl-[acp] + Malonyl-[acyl-carrier protein] <=> 3-Oxododecanoyl-[acp] + CO2 + Acyl-carrier protein (R04963, EC 2.3.1.179). Catalysed by 3-oxoacyl-[acyl-carrier-protein] synthase II: fabF.
18. 3-Oxododecanoyl-[acp] <=> (3R)-3-Hydroxydodecanoyl-[acyl-carrier protein]. (3R)-3-Hydroxydodecanoyl-[acyl-carrier protein] + NADP+ <=> 3-Oxododecanoyl-[acp] + NADPH + H+ (R04964, EC 1.1.1.100). Catalysed by 3-oxoacyl-[acyl-carrier protein] reductase: Y193_01510, fabG, Y193_08735.
19. (3R)-3-Hydroxydodecanoyl-[acyl-carrier protein] <=> trans-Dodec-2-enoyl-[acp]. (3R)-3-Hydroxydodecanoyl-[acyl-carrier protein] <=> trans-Dodec-2-enoyl-[acp] + H2O (R04965, EC 4.2.1.59). Catalysed by 3-hydroxyacyl-[acyl-carrier-protein] dehydratase: fabZ.
20. trans-Dodec-2-enoyl-[acp] <=> Dodecanoyl-[acyl-carrier protein]. Dodecanoyl-[acyl-carrier protein] + NAD+ <=> trans-Dodec-2-enoyl-[acp] + NADH + H+ (R04724, EC 1.3.1.9). Catalysed by enoyl-[acyl-carrier protein] reductase I: fabI; enoyl-[acyl-carrier protein] reductase II: Y193_11700. Alternatively: Dodecanoyl-[acyl-carrier protein] + NADP+ <=> trans-Dodec-2-enoyl-[acp] + NADPH + H+ (R04725, EC 1.3.1.10, 1.3.1.104). Catalysed by enoyl-[acyl-carrier protein] reductase I: fabI; enoyl-[acyl-carrier protein] reductase III: fabL.
21. Dodecanoyl-[acyl-carrier protein] + Malonyl-[acyl-carrier protein] => 3-Oxotetradecanoyl-[acp]. Dodecanoyl-[acyl-carrier protein] + Malonyl-[acyl-carrier protein] <=> 3-Oxotetradecanoyl-[acp] + CO2 + Acyl-carrier protein (R04726, EC 2.3.1.179). Catalysed by 3-oxoacyl-[acyl-carrier-protein] synthase II: fabF.
22. 3-Oxotetradecanoyl-[acp] <=> (3R)-3-Hydroxytetradecanoyl-[acyl-carrier protein]. (3R)-3-Hydroxytetradecanoyl-[acyl-carrier protein] + NADP+ <=> 3-Oxotetradecanoyl-[acp] + NADPH + H+ (R04566, EC 1.1.1.100). Catalysed by 3-oxoacyl-[acyl-carrier protein] reductase: Y193_01510, fabG, Y193_08735.
23. (3R)-3-Hydroxytetradecanoyl-[acyl-carrier protein] <=> trans-Tetradec-2-enoyl-[acp]. (3R)-3-Hydroxytetradecanoyl-[acyl-carrier protein] <=> trans-Tetradec-2-enoyl-[acp] + H2O (R04568, EC 4.2.1.59). Catalysed by 3-hydroxyacyl-[acyl-carrier-protein] dehydratase: fabZ.
24. trans-Tetradec-2-enoyl-[acp] <=> Tetradecanoyl-[acp]. Tetradecanoyl-[acp] + NAD+ <=> trans-Tetradec-2-enoyl-[acp] + NADH + H+ (R04966, EC 1.3.1.9). Catalysed by enoyl-[acyl-carrier protein] reductase I: fabI; enoyl-[acyl-carrier protein] reductase II: Y193_11700. Alternatively: Tetradecanoyl-[acp] + NADP+ <=> trans-Tetradec-2-enoyl-[acp] + NADPH + H+ (R04967, EC 1.3.1.10, 1.3.1.104). Catalysed by enoyl-[acyl-carrier protein] reductase I: fabI; enoyl-[acyl-carrier protein] reductase III: fabL.
25. Tetradecanoyl-[acp] + Malonyl-[acyl-carrier protein] => 3-Oxohexadecanoyl-[acp]. Tetradecanoyl-[acp] + Malonyl-[acyl-carrier protein] <=> 3-Oxohexadecanoyl-[acp] + CO2 + Acyl-carrier protein (R04968, EC 2.3.1.179). Catalysed by 3-oxoacyl-[acyl-carrier-protein] synthase II: fabF.
26. 3-Oxohexadecanoyl-[acp] <=> (3R)-3-Hydroxypalmitoyl-[acyl-carrier protein]. (3R)-3-Hydroxypalmitoyl-[acyl-carrier protein] + NADP+ <=> 3-Oxohexadecanoyl-[acp] + NADPH + H+ (R04543, EC 1.1.1.100). Catalysed by 3-oxoacyl-[acyl-carrier protein] reductase: Y193_01510, fabG, Y193_08735.
27. (3R)-3-Hydroxypalmitoyl-[acyl-carrier protein] <=> trans-Hexadec-2-enoyl-[acp]. (3R)-3-Hydroxypalmitoyl-[acyl-carrier protein] <=> trans-Hexadec-2-enoyl-[acp] + H2O (R04544, EC 4.2.1.59). Catalysed by 3-hydroxyacyl-[acyl-carrier-protein] dehydratase: fabZ.
28. trans-Hexadec-2-enoyl-[acp] <=> Hexadecanoyl-[acp]. Hexadecanoyl-[acp] + NAD+ <=> trans-Hexadec-2-enoyl-[acp] + NADH + H+ (R04969, EC 1.3.1.9). Catalysed by enoyl-[acyl-carrier protein] reductase I: fabI; enoyl-[acyl-carrier protein] reductase II: Y193_11700. Alternatively: Hexadecanoyl-[acp] + NADP+ <=> trans-Hexadec-2-enoyl-[acp] + NADPH + H+ (R04970, EC 1.3.1.10, 1.3.1.104). Catalysed by enoyl-[acyl-carrier protein] reductase I: fabI; enoyl-[acyl-carrier protein] reductase III: fabL.

Fatty acid biosynthesis, initiation (module M00082, complete in this genome):
1. Acetyl-CoA <=> Malonyl-CoA. ATP + Acetyl-CoA + HCO3- <=> ADP + Orthophosphate + Malonyl-CoA (R00742, EC 6.4.1.2). Catalysed by acetyl-CoA carboxylase, biotin carboxylase subunit: accC (Y193_08925); acetyl-CoA carboxylase carboxyl transferase subunit alpha: Y193_07840; acetyl-CoA carboxylase carboxyl transferase subunit beta: Y193_07835; acetyl-CoA carboxylase biotin carboxyl carrier protein: accB (Y193_08930).
2. Malonyl-CoA => Malonyl-[acyl-carrier protein]. Malonyl-CoA + Acyl-carrier protein <=> CoA + Malonyl-[acyl-carrier protein] (R01626, EC 2.3.1.39). Catalysed by [acyl-carrier-protein] S-malonyltransferase: fabD (Y193_06525).
3. From the substrate of step 1: Acetyl-CoA => Acetyl-[acyl-carrier protein]. Reaction R01624. No gene is listed for this step.
4. Acetyl-[acyl-carrier protein] + Malonyl-[acyl-carrier protein] => Acetoacetyl-[acp]. Reaction R04355 (fabF), as in step 1 of module M00083.
- Alternative to steps 3-4: Acetyl-CoA + Malonyl-[acyl-carrier protein] => Acetoacetyl-[acp]. Acetyl-CoA + Malonyl-[acyl-carrier protein] <=> Acetoacetyl-[acp] + CoA + CO2 (R10707, EC 2.3.1.180). Catalysed by 3-oxoacyl-[acyl-carrier-protein] synthase III: fabH (Y193_04475).

Further reactions:
- Acyl-[acyl-carrier protein] + Malonyl-[acyl-carrier protein] => 3-Oxoacyl-[acyl-carrier protein]. Acyl-[acyl-carrier protein] + Malonyl-[acyl-carrier protein] <=> 3-Oxoacyl-[acyl-carrier protein] + CO2 + Acyl-carrier protein (R02768, EC 2.3.1.179). Catalysed by 3-oxoacyl-[acyl-carrier-protein] synthase II: fabF.
- 3-Oxoacyl-[acyl-carrier protein] <=> (3R)-3-Hydroxyacyl-[acyl-carrier protein]. (3R)-3-Hydroxyacyl-[acyl-carrier protein] + NADP+ <=> 3-Oxoacyl-[acyl-carrier protein] + NADPH + H+ (R02767, EC 1.1.1.100). Catalysed by 3-oxoacyl-[acyl-carrier protein] reductase: Y193_01510, fabG, Y193_08735.
- (3R)-3-Hydroxyacyl-[acyl-carrier protein] <=> trans-2,3-Dehydroacyl-[acyl-carrier protein]. (3R)-3-Hydroxyacyl-[acyl-carrier protein] <=> trans-2,3-Dehydroacyl-[acyl-carrier protein] + H2O (R10208, EC 4.2.1.59). Catalysed by 3-hydroxyacyl-[acyl-carrier-protein] dehydratase: fabZ.
- trans-2,3-Dehydroacyl-[acyl-carrier protein] <=> Acyl-[acyl-carrier protein]. Acyl-[acyl-carrier protein] + NAD+ <=> trans-2,3-Dehydroacyl-[acyl-carrier protein] + NADH + H+ (R01403, EC 1.3.1.9). Catalysed by enoyl-[acyl-carrier protein] reductase I: fabI; enoyl-[acyl-carrier protein] reductase II: Y193_11700.
- trans-2,3-Dehydroacyl-[acyl-carrier protein] <=> Acyl-[acyl-carrier protein]. Acyl-[acyl-carrier protein] + NADP+ <=> trans-2,3-Dehydroacyl-[acyl-carrier protein] + NADPH + H+ (R01404, EC 1.3.1.10, 1.3.1.104). Catalysed by enoyl-[acyl-carrier protein] reductase I: fabI; enoyl-[acyl-carrier protein] reductase III: fabL.
- Hexadecanoyl-[acp] + Malonyl-[acyl-carrier protein] => 3-Oxostearoyl-[acp]. Hexadecanoyl-[acp] + Malonyl-[acyl-carrier protein] <=> 3-Oxostearoyl-[acp] + Acyl-carrier protein + CO2 (R07762, EC 2.3.1.179). Catalysed by 3-oxoacyl-[acyl-carrier-protein] synthase II: fabF.
- 3-Oxostearoyl-[acp] <=> (3R)-3-Hydroxyoctadecanoyl-[acyl-carrier protein]. 3-Oxostearoyl-[acp] + NADPH + H+ <=> (3R)-3-Hydroxyoctadecanoyl-[acyl-carrier protein] + NADP+ (R07763, EC 1.1.1.100). Catalysed by 3-oxoacyl-[acyl-carrier protein] reductase: Y193_01510, fabG, Y193_08735.
- (3R)-3-Hydroxyoctadecanoyl-[acyl-carrier protein] <=> (2E)-Octadecenoyl-[acp]. (3R)-3-Hydroxyoctadecanoyl-[acyl-carrier protein] <=> (2E)-Octadecenoyl-[acp] + H2O (R07764, EC 2.3.1.-, 4.2.1.-). Catalysed by 3-hydroxyacyl-[acyl-carrier-protein] dehydratase: fabZ.
- (2E)-Octadecenoyl-[acp] <=> Octadecanoyl-[acyl-carrier protein]. (2E)-Octadecenoyl-[acp] + NADH + H+ <=> Octadecanoyl-[acyl-carrier protein] + NAD+ (R07765, EC 1.3.1.9). Catalysed by enoyl-[acyl-carrier protein] reductase I: fabI; enoyl-[acyl-carrier protein] reductase II: Y193_11700.

Other genes on the map:
- Y193_06535: acyl carrier protein [K02078]

Modules complete in this genome:
- Fatty acid biosynthesis, initiation (M00082)
- Fatty acid biosynthesis, elongation (M00083)
